KBase model GCF_000344805.1, a genome-scale metabolic model of Bradyrhizobium oligotrophicum S58: subsystems with one or two reactions
The model file names no subsystems; reactions are grouped by the subsystem or pathway that their identifiers have in BiGG, VMH, KEGG or MetaCyc, so a group may be only a fragment of its pathway.

- H2O + Isochorismate => Pyruvate + 2,3-Dihydroxy-2,3-dihydrobenzoate in the cytosol. Isochorismate pyruvate-hydrolase (EC 3.3.2.1), encoded by S58_RS25480 and S58_RS15745 and biuH [S58_RS16365].
Subsystem: Biosynthesis of siderophore group nonribosomal peptides

- H2O + ATP + GTP + Sulfate <=> Phosphate + PPi + GDP + H+ + APS in the cytosol. Sulfate adenyltransferase, encoded by cysD [S58_RS01750] and cysC [S58_RS05775] and cysC [S58_RS01745] and cysD [S58_RS05780].
- H2S2O3 + O-Acetyl-L-serine + trdrd => Acetate + H+ + Sulfite + L-Cysteine + trdox in the cytosol. O3-acetyl-L-serine:thiosulfate 2-amino-2-carboxyethyltransferase (reducing, L-cysteine-forming) (EC 2.5.1.47, 2.5.1.49), encoded by cysK [S58_RS19620].
Subsystem: Cysteine Metabolism

- Glycerol-3-phosphate + Ubiquinone-8 => Glycerone-phosphate + Ubiquinol-8 in the cytosol. sn-glycerol 3-phosphate:ubiquinone-8 oxidoreductase (EC 1.1.5.3, 1.1.99.5), encoded by glpD [S58_RS27690].
- Glycerol-3-phosphate + 2-Demethylmenaquinone 8 => Glycerone-phosphate + 2-Demethylmenaquinol 8 in the cytosol. anaerobic glycerol-3-phosphate dehydrogenase (EC 1.1.5.3, 1.1.99.5), encoded by glpD [S58_RS27690].
Subsystem: glycerol-3-phosphate to cytochrome bo oxidase electron transfer

- H2O + PPi => 2 Phosphate + H+ in the cytosol. diphosphate phosphohydrolase (EC 3.6.1.1), encoded by ppa [S58_RS01405].
Subsystem: (aminomethyl)phosphonate degradation

- ATP + Acetate <=> ADP + Acetylphosphate in the cytosol. ATP:acetate phosphotransferase (EC 2.7.2.1, 2.7.2.15), encoded by S58_RS27845.
- O2 + 2-Oxoglutarate + Taurine => CO2 + Succinate + Sulfite + Aminoacetaldehyde in the cytosol. Taurine, 2-oxoglutarate:O2 oxidoreductase (sulfite-forming) (EC 1.14.11.17), encoded by S58_RS17665 and S58_RS17670.
Subsystem: Taurine and hypotaurine metabolism

- NADH + O2 + 2 H+ + 1-Hydroxy-2-naphthoate => H2O + NAD + CO2 + 1,2-Naphthalenediol in the cytosol. 1-hydroxy-2-naphthoate,NADH:oxygen oxidoreductase (2-hydroxylating, decarboxylating) (EC 1.14.13.1, 1.14.13.135), encoded by S58_RS22920.
Subsystem: Polycyclic aromatic hydrocarbon degradation

- H2O [cytosol] => H2O [extracellular space]. H2Ot5, no gene assigned.
- L-Lysine [cytosol] + H+ [extracellular space] <=> L-Lysine [extracellular space] + H+ [cytosol]. L-lysine transport out via proton antiport reversible, encoded by S58_RS10030 and S58_RS18655.
Subsystem: Transport, Vacuolar

- H2O + Inositol 1-phosphate => Phosphate + L-Inositol in the cytosol. 1D-myo-Inositol 1-phosphate phosphohydrolase (EC 3.1.3.25), encoded by S58_RS10365 and S58_RS06035.
- H2O + Inositol 4-phosphate => Phosphate + L-Inositol in the cytosol. 1D-myo-Inositol 4-phosphate phosphohydrolase (EC 3.1.3.25), encoded by S58_RS10365 and S58_RS06035.
Subsystem: Inositol phosphate metabolism

- S-Dihydroorotate + Menaquinone 8 => Orotate + Menaquinol 8 in the cytosol. dihydroorotic acid (menaquinone-8) (EC 1.3.3.1), encoded by S58_RS03505.
Subsystem: Purine and Pyrimidine Biosynthesis

- H2O + D-fructose-1,6-bisphosphate => Phosphate + D-fructose-6-phosphate in the cytosol. D-Fructose-1,6-bisphosphate 1-phosphohydrolase (EC 3.1.3.11), encoded by glpX [S58_RS18245] or S58_RS28820.
- D-fructose-1,6-bisphosphate <=> Glycerone-phosphate + Glyceraldehyde3-phosphate in the cytosol. D-fructose-1,6-bisphosphate D-glyceraldehyde-3-phosphate-lyase (glycerone-phosphate-forming) (EC 4.1.2.13), encoded by (fba [S58_RS06055] and fba [S58_RS28805]) or S58_RS06050.
Subsystem: Methane metabolism

- UDP-N-acetyl-D-mannosamine + Undecaprenyl diphospho N-acetyl-glucosamine <=> UDP + N-Acetyl-beta-D-mannosaminyl-1,4-N-acetyl-D- glucosaminyldiphosphoundecaprenol in the cytosol. UDP-N-acetyl-D-mannosamine:N-acetyl-beta-D-glucosaminyldiphosphoundecaprenol beta-1,4-N-acetylmannosaminyltransferase (EC 2.4.1.187), encoded by S58_RS14050.
Subsystem: poly(ribitol phosphate) wall teichoic acid biosynthesis I (B. subtilis)

- L-Glutamate + L-3-Cyanoalanine <=> H2O + gamma-Glutamyl-beta-cyanoalanine in the cytosol. (5-Glutamyl)-peptide:amino-acid 5-glutamyltransferase (EC 2.3.2.2), encoded by ggt [S58_RS01705] and ggt [S58_RS27805] and S58_RS25015 and S58_RS08625 and ggt [S58_RS07460].
Subsystem: Cyanoamino acid metabolism

- 0.5 O2 + H+ + Precorrin 3A <=> Precorrin 3B in the cytosol. Precorrin 3A + Oxygen <=> Precorrin 3B, encoded by cobG [S58_RS13655].
Subsystem: Vitamin B12 metabolism

- Glycerol-3-phosphate + strcoa => CoA + 1-octadecanoyl-sn-glycerol 3-phosphate in the cytosol. acyl-CoA:sn-glycerol-3-phosphate 1-O-acyltransferase (EC 2.3.1.15), encoded by plsY [S58_RS15870] and plsX [S58_RS16320].
Subsystem: superpathway of phospholipid biosynthesis I (bacteria)

- ATP + NH3 + Undecaprenyl-diphospho-N-acetylmuramoyl-(N-acetylglucosamine)-L-alanyl-D-glutamyl-L-lysyl-D-alanyl-D-alanine => ADP + Phosphate + H+ + Undecaprenyl-diphospho-N-acetylmuramoyl-(N-acetylglucosamine)-L-alanyl-D-glutaminyl-L-lysyl-D-alanyl-D-alanine in the cytosol. Undecaprenyl-diphospho-N-acetylmuramoyl-(N-acetylglucosamine)- (EC 6.3.1.2), encoded by glnA [S58_RS16585].
Subsystem: Peptidoglycan Metabolism

- H2O + Benzamide => NH3 + Benzoate in the cytosol. Acylamide aminohydrolase (EC 3.5.1.4), encoded by S58_RS13895 and S58_RS34615 and S58_RS24305.
- H2O + 4-Nitrophenyl phosphate => Phosphate + PNP in the cytosol. 4-Nitrophenyl phosphate phosphohydrolase (EC 3.1.3.1, 3.1.3.2, 3.1.3.41), encoded by S58_RS15440 and S58_RS29445 and S58_RS07090 and S58_RS21300 and S58_RS05430.
Subsystem: Aminobenzoate degradation

- 2 H+ + 2 O2- => O2 + H2O2 in the cytosol. Superoxide:superoxide oxidoreductase (EC 1.15.1.1), encoded by S58_RS31545.
Subsystem: superoxide radicals degradation

- H2O + GTP => Formate + H+ + 7,8-Dihydroneopterin 3'-triphosphate in the cytosol. GTP 7,8-8,9-dihydrolase (EC 3.5.4.16), encoded by folE [S58_RS22710] and folE [S58_RS24475].
- 1-4-Dihydroxy-2-naphthoate + Farnesylfarnesylgeraniol => CO2 + PPi + 2-Demethylmenaquinol 8 in the cytosol. 1,4-dihydroxy-2-naphthoate octaprenyltransferase (EC 2.5.1.74), no gene assigned.
Subsystem: superpathway of chorismate metabolism

- Fumarate + Menaquinol 8 <=> Succinate + Menaquinone 8 in the cytosol. fumarate reductase (EC 1.3.99.1), encoded by sdhA [S58_RS01230] or (sdhC [S58_RS01220] and S58_RS10825 and sdhD [S58_RS01225]) or (S58_RS01235 and sdhA [S58_RS01230]).
- Fumarate + 2-Demethylmenaquinol 8 <=> Succinate + 2-Demethylmenaquinone 8 in the cytosol. fumarate reductase (EC 1.3.99.1), encoded by sdhA [S58_RS01230] or (sdhC [S58_RS01220] and S58_RS10825 and sdhD [S58_RS01225]) or (S58_RS01235 and sdhA [S58_RS01230]).
Subsystem: Citric Acid Cycle

- NADH + O2 + 2 H+ + SALC => H2O + NAD + CO2 + Catechol in the cytosol. salicylate,NADH:oxygen oxidoreductase (1-hydroxylating, decarboxylating) (EC 1.14.13.1), encoded by S58_RS22920.
Subsystem: Dioxin degradation

- NADH [cytosol] + 4.5 H+ [cytosol] + Ubiquinone-8 [cytosol] <=> NAD [cytosol] + 3.5 H+ [extracellular space] + Ubiquinol-8 [cytosol]. NADH dehydrogenase (ubiquinone-8 & 3.5 protons) (EC 1.6.5.3), encoded by nuoG [S58_RS16730] and nuoH [S58_RS16735] and nuoN [S58_RS16765] and S58_RS16690 and S58_RS16745 and nuoK [S58_RS16750] and S58_RS16760 and nuoL [S58_RS16755] and S58_RS16705 and S58_RS16695 and S58_RS16700 and nuoF [S58_RS16725] and nuoI [S58_RS16740] and nuoE [S58_RS16715].
Subsystem: Oxidoreduction of electron transfer metabolites

- Isopentenyldiphosphate + Farnesyldiphosphate => PPi + H+ + trans,trans,cis-Geranylgeranyl diphosphate in the cytosol. Farnesyl diphosphate:Isopentenyl diphosphate farnesyl cistransferase (EC 2.5.1.-), encoded by S58_RS35610 and S58_RS16930.
Subsystem: rubber biosynthesis

- 3 H+ + kdo2-lipid a + ADP-L-glycero-D-manno-heptose => ADP + heptosyl-kdo2-lipidA in the cytosol. heptosyltransferase I (LPS core synthesis) (EC 2.4.-.-), no gene assigned.
- ADP-L-glycero-D-manno-heptose + heptosyl-kdo2-lipidA <=> ADP + heptosyl-heptosyl-kdo2-lipidA in the cytosol. heptosyltransferase II (LPS core synthesis) (EC 2.-.-.-), encoded by waaF [S58_RS12190].
Subsystem: Lipid A-core biosynthesis (E. coli K-12)

- H2O + FAD + H+ + D-Alanine <=> NH3 + Pyruvate + FADH2 in the cytosol. D-Amino acid dehydrogenase (EC 1.4.99.1), encoded by S58_RS15505 and S58_RS17810.
Subsystem: Alanine and Aspartate Metabolism

- NADH + H+ + (2E)-Hexadecenoyl-CoA => NAD + Palmitoyl-CoA in the cytosol. acyl-CoA dehydrogenase (hexadecanoyl-CoA), encoded by S58_RS32770 and S58_RS32775.
Subsystem: Lipids

- Phosphoenolpyruvate + Glycerone <=> Pyruvate + Glycerone-phosphate in the cytosol. Phosphoenolpyruvate:glycerone phosphotransferase (EC 2.7.1.121), encoded by dhaM [S58_RS21125] or dhaM [S58_RS21125] or dhaL [S58_RS21130] or S58_RS21120 or dhaK [S58_RS21105].
Subsystem: glycerol degradation V

- NAD + 6-Phospho-D-gluconate <=> NADH + CO2 + D-Ribulose5-phosphate in the cytosol. rxn11040 (EC 1.1.1.343, 1.1.1.44), encoded by gnd [S58_RS08855].
Subsystem: heterolactic fermentation

- ADP [cytosol] + Phosphate [cytosol] + 4 H+ [extracellular space] <=> H2O [cytosol] + ATP [cytosol] + 3 H+ [cytosol]. F(1)-ATPase (EC 3.6.3.14, 7.1.2.2), encoded by atpA [S58_RS02115] and S58_RS02110 and atpD [S58_RS02125] and S58_RS02120 and S58_RS03790 and S58_RS02130.
Subsystem: ATP biosynthesis

- S-Adenosyl-L-methionine + UroporphyrinogenIII <=> S-Adenosyl-homocysteine + H+ + Precorrin 1 in the cytosol. S-adenosyl-L-methionine:uroporphyrinogen-III C-methyltransferase (EC 2.1.1.107), encoded by cysG [S58_RS05785] and cobA [S58_RS33435] and S58_RS11965.
- S-Adenosyl-L-methionine + Precorrin 1 <=> S-Adenosyl-homocysteine + Precorrin 2 in the cytosol. S-adenosyl-L-methionine:precorrin-1 C-methyltransferase (EC 2.1.1.107), encoded by cysG [S58_RS05785] and cobA [S58_RS33435] and S58_RS11965.
Subsystem: adenosylcobalamin biosynthesis II (aerobic)

- NAD + D-Malate => NADH + CO2 + Pyruvate in the cytosol. (R)-Malate:NAD+ oxidoreductase (decarboxylating) (EC 1.1.1.83), encoded by S58_RS12685 and S58_RS24885.
- ATP + CoA + Acetoacetate => PPi + AMP + H+ + Acetoacetyl-CoA in the cytosol. Acetoacetate:CoA ligase (AMP-forming) (EC 6.2.1.16), encoded by S58_RS29710 or (S58_RS01210 and S58_RS03450 and S58_RS14325 and S58_RS10445 and S58_RS05065 and pimA [S58_RS32555] and S58_RS32810 and S58_RS14330 and S58_RS31595 and S58_RS17715 and S58_RS05955 and S58_RS11945 and S58_RS10580 and S58_RS04790 and S58_RS24655 and S58_RS05160 and S58_RS20635 and S58_RS02945 and S58_RS26685 and S58_RS05400 and S58_RS34540 and S58_RS24670 and S58_RS02980 and S58_RS04160 and S58_RS28555 and S58_RS14315).
Subsystem: Butanoate metabolism

- NADH + H+ + Ubiquinone-8 => NAD + Ubiquinol-8 in the cytosol. dihydronicotinamide adenine dinucleotide-coenzyme Q reductase (EC 1.6.5.2, 1.6.5.3, 1.6.5.9), encoded by (S58_RS00130 and S58_RS25950) or S58_RS31315.
- Succinate + Ubiquinone-8 <=> Fumarate + Ubiquinol-8 in the cytosol. fumarate reductase complex (i.e. FRD, involved in anaerobic respiration, repressed in aerobic respiration) (EC 1.3.5.1, 1.3.99.1), encoded by sdhA [S58_RS01230] or (sdhC [S58_RS01220] and S58_RS10825 and sdhD [S58_RS01225]) or (S58_RS01235 and sdhA [S58_RS01230]).
Subsystem: aerobic respiration I (cytochrome c)

- NADH + H+ + (2E)-Hexenoyl-CoA => NAD + Hexanoyl-CoA in the cytosol. trans-2-hexenoyl-CoA  reductase (NAD+) (EC 1.3.1.44), encoded by S58_RS32770 and S58_RS32775.
Subsystem: pyruvate fermentation to hexanol (engineered)

- H2O + Pyruvate + Ubiquinone-8 => CO2 + Acetate + Ubiquinol-8 in the cytosol. pyruvic (cytochrome b1) dehydrogenase (EC 1.2.2.2, 1.2.5.1), encoded by poxB [S58_RS04000].
Subsystem: pyruvate to cytochrome bo oxidase electron transfer

- ATP + CoA + ocdca => PPi + AMP + H+ + strcoa in the cytosol. acyl-coenzyme A ligase (EC 6.2.1.3), encoded by S58_RS01210 and S58_RS03450 and S58_RS10445 and S58_RS14325 and S58_RS05065 and pimA [S58_RS32555] and S58_RS32810 and S58_RS14330 and S58_RS31595 and S58_RS17715 and S58_RS05955 and S58_RS11945 and S58_RS10580 and S58_RS04790 and S58_RS24655 and S58_RS05160 and S58_RS20635 and S58_RS02945 and S58_RS26685 and S58_RS05400 and S58_RS34540 and S58_RS24670 and S58_RS02980 and S58_RS04160 and S58_RS28555 and S58_RS14315.
- ATP + CoA + Myristic acid => PPi + AMP + H+ + Myristoyl-CoA in the cytosol. acyl-coenzyme A ligase (EC 6.2.1.3), encoded by S58_RS01210 and S58_RS03450 and S58_RS14325 and S58_RS10445 and S58_RS05065 and pimA [S58_RS32555] and S58_RS32810 and S58_RS14330 and S58_RS31595 and S58_RS17715 and S58_RS05955 and S58_RS11945 and S58_RS10580 and S58_RS04790 and S58_RS24655 and S58_RS05160 and S58_RS20635 and S58_RS02945 and S58_RS26685 and S58_RS05400 and S58_RS34540 and S58_RS24670 and S58_RS02980 and S58_RS04160 and S58_RS28555 and S58_RS14315.
Subsystem: long-chain fatty acid activation

- Succinate + H+ + Cystathionine <=> L-Cysteine + O-Succinyl-L-homoserine in the cytosol. O-Succinyl-L-homoserine succinate-lyase (adding cysteine) (EC 2.5.1.48), encoded by S58_RS30915.
Subsystem: Methionine and cysteine metabolism

- FADH2 + Methacrylyl-CoA => FAD + H+ + Isobutyryl-CoA in the cytosol. isobutyryl-CoA dehydrogenase (EC 1.3.8.-), encoded by S58_RS21925.
Subsystem: L-valine degradation I

- NAD + 3-Hydroxyisobutyrate <=> NADH + H+ + 3-Oxo-2-methylpropanoate in the cytosol. 3-Hydroxy-2-methylpropanoate:NAD+ oxidoreductase (EC 1.1.1.31), encoded by (mmsB [S58_RS21915] and S58_RS07965 and S58_RS00710 and S58_RS29625 and S58_RS22450) or (S58_RS10435 and S58_RS03610 and S58_RS09795 and S58_RS32645 and S58_RS32560).
Subsystem: Valine, leucine, and isoleucine metabolism

- CO2 + H+ + Succinyl-CoA + Reducedferredoxin <=> CoA + 2-Oxoglutarate + Oxidizedferredoxin in the cytosol. 2-oxoglutarate synthase (rev) (EC 1.2.7.3), encoded by S58_RS08895 or S58_RS08890.
Subsystem: Central Metabolism

- Fumarate + FADH2 => FAD + Succinate + H+ in the cytosol. Succinate:(acceptor) oxidoreductase (EC 1.3.99.1), encoded by sdhC [S58_RS01220] or sdhD [S58_RS01225] or (S58_RS01235 and sdhA [S58_RS01230]) or S58_RS10825.
Subsystem: Carbon fixation pathways in prokaryotes

- NAD + CoA + 2-Oxoglutarate <=> NADH + CO2 + Succinyl-CoA in the cytosol. 2-Oxoglutarate dehydrogenase complex (EC 1.2.1.M9, 1.2.4.2, 1.8.1.4), encoded by S58_RS02065 or lpdA [S58_RS02080] or odhB [S58_RS02070].
Subsystem: superpathway of cytosolic glycolysis (plants), pyruvate dehydrogenase and TCA cycle

- H2O + Acrylamide => NH3 + Acrylate in the cytosol. AMID5 (EC 3.5.1.4), encoded by S58_RS13895 and S58_RS34615 and S58_RS24305.
Subsystem: Styrene degradation

- H+ + Tartrate => CO2 + Glycerate in the cytosol. (R,R)-tartrate carboxy-lyase (D-glycerate-forming) (EC 4.1.1.73), encoded by S58_RS12685 and S58_RS24885.
Subsystem: Carbohydrates and related molecules

- UDP-glucose + D-glucose-6-phosphate <=> UDP + Trehalose 6-phosphate in the cytosol. UDPglucose:D-glucose-6-phosphate 1-alpha-D-glucosyltransferase (EC 2.4.1.15), encoded by S58_RS02680.
Subsystem: trehalose biosynthesis I

- AMP + Triphosphate <=> ADP + PPi in the cytosol. adenylate kinase (Inorganic triphosphate), encoded by S58_RS15180 and S58_RS22100.
Subsystem: Nucleotide Metabolism

- Arsenite [cytosol] <=> Arsenite [extracellular space]. arsenite transporter via uniport, encoded by S58_RS15265.
Subsystem: arsenic detoxification (mammals)

- S-Dihydroorotate + Ubiquinone-8 => Orotate + Ubiquinol-8 in the cytosol. (S)-dihydroorotate:quinone oxidoreductase (EC 1.3.3.1, 1.3.5.2), encoded by S58_RS03505.
Subsystem: superpathway of histidine, purine, and pyrimidine biosynthesis

- K+ [extracellular space] <=> K+ [cytosol]. Potassium uptake (EC 1.A.1.-.-), encoded by S58_RS33810.
Subsystem: Transport, Outer Membrane Porin

- NADP + H+ + Reducedferredoxin <=> NADPH + Oxidizedferredoxin in the cytosol. Ferredoxin:NADP+ oxidoreductase (EC 1.18.1.2), encoded by S58_RS34060 and S58_RS10680.
Subsystem: Respiration

- Pyruvate + H+ <=> CO2 + Acetaldehyde in the cytosol. pyruvate carboxy-lyase (acetaldehyde-forming) (EC 4.1.1.1), encoded by ipdC [S58_RS02375].
Subsystem: pyruvate fermentation to ethanol II

- NADP + D-glucose-6-phosphate <=> NADPH + H+ + 6-phospho-D-glucono-1-5-lactone in the cytosol. D-glucose-6-phosphate:NADP+ 1-oxidoreductase (EC 1.1.1.363, 1.1.1.49), encoded by zwf [S58_RS08850] and S58_RS30895.
Subsystem: pentose phosphate pathway (oxidative branch) I

- ATP + CoA + octadecenoate => PPi + AMP + Octadecenoyl-CoA in the cytosol. fatty-acid--CoA ligase (octadecenoate), encoded by S58_RS01210 and S58_RS03450 and S58_RS10445 and S58_RS14325 and S58_RS05065 and pimA [S58_RS32555] and S58_RS32810 and S58_RS14330 and S58_RS31595 and S58_RS17715 and S58_RS05955 and S58_RS11945 and S58_RS10580 and S58_RS04790 and S58_RS24655 and S58_RS05160 and S58_RS20635 and S58_RS02945 and S58_RS26685 and S58_RS05400 and S58_RS34540 and S58_RS24670 and S58_RS02980 and S58_RS04160 and S58_RS28555 and S58_RS14315.
Subsystem: Fatty acid activation

- 15 NADPH + Acetyl-CoA + 22 H+ + 8 Malonyl-CoA => 7 H2O + 15 NADP + 9 CoA + 8 CO2 + octadecenoate in the cytosol. b-ketoacyl synthetase (n-C18:1), no gene assigned.
Subsystem: Fatty acid synthesis

- NADPH + NH3 + 2 H+ + tetrahydrodipicolinate => NADP + meso-2,6-Diaminopimelate in the cytosol. diaminopimelate dehydrogenase, no gene assigned.
Subsystem: Threonine and Lysine Metabolism

- Pyruvate + L-Aspartate4-semialdehyde => 2 H2O + H+ + Dihydrodipicolinate in the cytosol. L-Aspartate-4-semialdehyde hydro-lyase (adding pyruvate and cyclizing) (EC 4.2.1.52), no gene assigned.
Subsystem: L-lysine biosynthesis I

- Isopentenyldiphosphate + all-trans-Hexaprenyl diphosphate => PPi + H+ + all-trans-Heptaprenyl diphosphate in the cytosol. trans-hexaprenyltranstransferase (EC 2.5.1.-, 2.5.1.30), no gene assigned.
Subsystem: Teichoic acid biosynthesis

- D-Ribulose5-phosphate => D-Arabinose5-phosphate in the cytosol. D-arabinose-5-phosphate aldose-ketose-isomerase (EC 5.3.1.13), no gene assigned.
Subsystem: superpathway of (Kdo)2-lipid A biosynthesis

- NADH + CO2 + Isovaleryl-CoA => NAD + CoA + 4MOP in the cytosol. 4-methyl-2-oxopentanoate:NAD+ oxidoreductase (CoA-mehtylpropanoylating) (EC 1.2.1.25), no gene assigned.
Subsystem: L-leucine degradation I